A KEGG organism pathway
Organism: Polaribacter cellanae (Prokaryotes > Bacteria > Bacteroidota > Polaribacter)
Derived from the reference map by orthology, which does not show that the pathway is active here.
Only part of this genome's gene assignments is listed here. (part 4 of 6)

Reaction sequence 60 (genes listed for only part of it)
(4) 4-Maleylacetoacetate <=> 4-Fumarylacetoacetate. Reaction R03181.
(5) 4-Fumarylacetoacetate <=> Acetoacetate + Fumarate. Acetoacetate + Fumarate <=> 4-Fumarylacetoacetate + H2O (R01364, EC 3.7.1.2). Catalysed by fumarylacetoacetase: fahA (J3359_02445).

Reaction sequence 61 (genes listed for only part of it)
(1) L-Valine <=> 3-Methyl-2-oxobutanoic acid. Reaction R01214 (J3359_00845, J3359_14680), as in step 5 of reaction sequence 3.
(2) 3-Methyl-2-oxobutanoic acid <=> 2-Dehydropantoate. 5,10-Methylenetetrahydrofolate + 3-Methyl-2-oxobutanoic acid + H2O <=> Tetrahydrofolate + 2-Dehydropantoate (R01226, EC 2.1.2.11). Catalysed by 3-methyl-2-oxobutanoate hydroxymethyltransferase: panB (J3359_10895).
(3) 2-Dehydropantoate <=> (R)-Pantoate. Reaction R02472.
(4) New starting compound: L-Aspartate <=> beta-Alanine. L-Aspartate <=> beta-Alanine + CO2 (R00489, EC 4.1.1.11). Catalysed by aspartate 1-decarboxylase: J3359_12305.
(5) (R)-Pantoate + beta-Alanine <=> Pantothenate. ATP + (R)-Pantoate + beta-Alanine <=> AMP + Diphosphate + Pantothenate (R02473, EC 6.3.2.1). Catalysed by pantoate--beta-alanine ligase: J3359_12310.

Reaction sequence 62 (genes listed for only part of it)
(1) Acetyl-CoA <=> Acetoacetyl-CoA. 2 Acetyl-CoA <=> CoA + Acetoacetyl-CoA (R00238, EC 2.3.1.16, 2.3.1.9). Catalysed by acetyl-CoA C-acetyltransferase: J3359_00650; acetyl-CoA acyltransferase: J3359_00185.
(2) Acetoacetyl-CoA + Acetyl-CoA <=> (S)-3-Hydroxy-3-methylglutaryl-CoA. Reaction R01978.
(3) (S)-3-Hydroxy-3-methylglutaryl-CoA <=> (R)-Mevalonate. Reaction R02082.
(4) (R)-Mevalonate <=> (R)-5-Phosphomevalonate. ATP + (R)-Mevalonate <=> ADP + (R)-5-Phosphomevalonate (R02245, EC 2.7.1.36). Catalysed by mevalonate kinase: J3359_15895.
(5) (R)-5-Phosphomevalonate <=> (R)-5-Diphosphomevalonate. Reaction R03245.
(6) (R)-5-Diphosphomevalonate <=> Isopentenyl diphosphate. ATP + (R)-5-Diphosphomevalonate <=> ADP + Orthophosphate + Isopentenyl diphosphate + CO2 (R01121, EC 4.1.1.33). Catalysed by diphosphomevalonate decarboxylase: J3359_15885.
(7) Isopentenyl diphosphate <=> Dimethylallyl diphosphate (R01123, EC 5.3.3.2). Catalysed by isopentenyl-diphosphate Delta-isomerase: idi (J3359_01215), J3359_16670.

Reaction sequence 63 (genes listed for only part of it)
(1) GTP <=> (8S)-3',8-Cyclo-7,8-dihydroguanosine 5'-triphosphate. GTP + S-Adenosyl-L-methionine + Reduced acceptor <=> (8S)-3',8-Cyclo-7,8-dihydroguanosine 5'-triphosphate + 5'-Deoxyadenosine + L-Methionine + Acceptor (R09394, EC 4.1.99.22). Catalysed by GTP 3',8-cyclase: moaA (J3359_07610).
(2) (8S)-3',8-Cyclo-7,8-dihydroguanosine 5'-triphosphate <=> Precursor Z. (8S)-3',8-Cyclo-7,8-dihydroguanosine 5'-triphosphate + H2O <=> Precursor Z + Diphosphate (R11372, EC 4.6.1.17). Catalysed by cyclic pyranopterin monophosphate synthase: moaC (J3359_07595).
(3) Precursor Z <=> Molybdopterin. Precursor Z + 2 Thiocarboxy-[sulfur-carrier protein] <=> Molybdopterin + 2 Sulfur-carrier protein (R09395, EC 2.8.1.12). Catalysed by molybdopterin synthase catalytic subunit: J3359_08875.
(4) Molybdopterin <=> Adenylated molybdopterin. Reaction R09726.
(5) Adenylated molybdopterin <=> Molybdoenzyme molybdenum cofactor. Adenylated molybdopterin + Molybdate <=> Molybdoenzyme molybdenum cofactor + AMP + H2O (R09735, EC 2.10.1.1). Catalysed by molybdopterin molybdotransferase: J3359_07605.

Reaction sequence 64 (genes listed for only part of it)
(1) D-Fructose 6-phosphate <=> D-Glucosamine 6-phosphate. L-Glutamine + D-Fructose 6-phosphate <=> L-Glutamate + D-Glucosamine 6-phosphate (R00768, EC 2.6.1.16). Catalysed by glutamine---fructose-6-phosphate transaminase (isomerizing): glmS (J3359_12325).
(2) D-Glucosamine 6-phosphate <=> alpha-D-Glucosamine 1-phosphate. Reaction R02060.
(3) alpha-D-Glucosamine 1-phosphate <=> N-Acetyl-alpha-D-glucosamine 1-phosphate. Reaction R05332.
(4) N-Acetyl-alpha-D-glucosamine 1-phosphate <=> UDP-N-acetyl-alpha-D-glucosamine. Reaction R00416.
(5) UDP-N-acetyl-alpha-D-glucosamine <=> UDP-N-acetyl-3-(1-carboxyvinyl)-D-glucosamine. Phosphoenolpyruvate + UDP-N-acetyl-alpha-D-glucosamine <=> UDP-N-acetyl-3-(1-carboxyvinyl)-D-glucosamine + Orthophosphate (R00660, EC 2.5.1.7). Catalysed by UDP-N-acetylglucosamine 1-carboxyvinyltransferase: murA (J3359_02690).
(6) UDP-N-acetyl-3-(1-carboxyvinyl)-D-glucosamine <=> UDP-N-acetylmuramate. UDP-N-acetylmuramate + NAD+ <=> UDP-N-acetyl-3-(1-carboxyvinyl)-D-glucosamine + NADH + H+ (R03191, EC 1.3.1.98). Catalysed by UDP-N-acetylmuramate dehydrogenase: murB (J3359_01040). Alternatively: UDP-N-acetylmuramate + NADP+ <=> UDP-N-acetyl-3-(1-carboxyvinyl)-D-glucosamine + NADPH + H+ (R03192, EC 1.3.1.98). Catalysed by UDP-N-acetylmuramate dehydrogenase: murB.

Reaction sequence 65 (genes listed for only part of it)
(1) UDP-N-acetyl-alpha-D-glucosamine <=> UDP-N-acetyl-2-amino-2-deoxy-D-glucuronate. Reaction R00421 (J3359_17205), as in step 1 of reaction sequence 34.
(2) UDP-N-acetyl-2-amino-2-deoxy-D-glucuronate <=> UDP-2-acetamido-2-deoxy-alpha-D-ribo-hex-3-uluronate. UDP-N-acetyl-2-amino-2-deoxy-D-glucuronate + NAD+ <=> UDP-2-acetamido-2-deoxy-alpha-D-ribo-hex-3-uluronate + NADH + H+ (R10140, EC 1.1.1.335). Catalysed by UDP-N-acetyl-2-amino-2-deoxyglucuronate dehydrogenase: J3359_17210.
(3) UDP-2-acetamido-2-deoxy-alpha-D-ribo-hex-3-uluronate <=> UDP-2-acetamido-3-amino-2,3-dideoxy-alpha-D-glucuronate. UDP-2-acetamido-2-deoxy-alpha-D-ribo-hex-3-uluronate + L-Glutamate <=> UDP-2-acetamido-3-amino-2,3-dideoxy-alpha-D-glucuronate + 2-Oxoglutarate (R10141, EC 2.6.1.98). Catalysed by UDP-2-acetamido-2-deoxy-ribo-hexuluronate aminotransferase: J3359_15140.
(4) UDP-2-acetamido-3-amino-2,3-dideoxy-alpha-D-glucuronate <=> UDP-2,3-diacetamido-2,3-dideoxy-alpha-D-glucuronate. Acetyl-CoA + UDP-2-acetamido-3-amino-2,3-dideoxy-alpha-D-glucuronate <=> CoA + UDP-2,3-diacetamido-2,3-dideoxy-alpha-D-glucuronate (R10100, EC 2.3.1.201). Catalysed by UDP-2-acetamido-3-amino-2,3-dideoxy-glucuronate N-acetyltransferase: J3359_12400.
(5) UDP-2,3-diacetamido-2,3-dideoxy-alpha-D-glucuronate <=> UDP-2,3-diacetamido-2,3-dideoxy-alpha-D-mannuronate. Reaction R09600.

Reaction sequence 66
(1) Chorismate <=> Prephenate (R01715, EC 5.4.99.5). Catalysed by chorismate mutase: J3359_13760.
(2) Prephenate <=> Phenylpyruvate. Prephenate <=> Phenylpyruvate + H2O + CO2 (R01373, EC 4.2.1.51). Catalysed by prephenate dehydratase: J3359_13745.
(3) Phenylpyruvate <=> L-Phenylalanine. L-Phenylalanine + 2-Oxoglutarate <=> Phenylpyruvate + L-Glutamate (R00694, EC 2.6.1.1, 2.6.1.9). Catalysed by aspartate aminotransferase: J3359_01045, J3359_15255; histidinol-phosphate aminotransferase: hisC.

Reaction sequence 67 (genes listed for only part of it)
(1) Hydroxyproline <=> cis-4-Hydroxy-D-proline (R03296, EC 5.1.1.8). Catalysed by 4-hydroxyproline epimerase: J3359_05355.
(2) cis-4-Hydroxy-D-proline <=> 1-Pyrroline-4-hydroxy-2-carboxylate. Reaction R11428.
(3) 1-Pyrroline-4-hydroxy-2-carboxylate <=> 2,5-Dioxopentanoate. 1-Pyrroline-4-hydroxy-2-carboxylate + H2O <=> 2,5-Dioxopentanoate + Ammonia (R02280, EC 3.5.4.22). Catalysed by 1-pyrroline-4-hydroxy-2-carboxylate deaminase: J3359_05365.
(4) 2,5-Dioxopentanoate <=> 2-Oxoglutarate. 2,5-Dioxopentanoate + NADP+ + H2O <=> 2-Oxoglutarate + NADPH + H+ (R00264, EC 1.2.1.26). Catalysed by 2,5-dioxopentanoate dehydrogenase: J3359_05360.

Reaction sequence 68 (genes listed for only part of it)
(1) Glycine + NAD+ <=> ADP-5-ethyl-4-methylthiazole-2-carboxylate. Reaction R12026.
(2) ADP-5-ethyl-4-methylthiazole-2-carboxylate <=> 2-(2-Carboxy-4-methylthiazol-5-yl)ethyl phosphate. Reaction R10711.
(3) New starting compound: Aminoimidazole ribotide <=> 4-Amino-2-methyl-5-(phosphooxymethyl)pyrimidine. Reaction R03472.
(4) 4-Amino-2-methyl-5-(phosphooxymethyl)pyrimidine <=> 4-Amino-5-hydroxymethyl-2-methylpyrimidine diphosphate. Reaction R04509 (thiD), as in step 3 of reaction sequence 33.
(5) 4-Amino-5-hydroxymethyl-2-methylpyrimidine diphosphate + 2-(2-Carboxy-4-methylthiazol-5-yl)ethyl phosphate <=> Thiamin monophosphate. 4-Amino-5-hydroxymethyl-2-methylpyrimidine diphosphate + 2-(2-Carboxy-4-methylthiazol-5-yl)ethyl phosphate <=> Thiamin monophosphate + Diphosphate + CO2 (R10712, EC 2.5.1.3). Catalysed by thiamine-phosphate pyrophosphorylase: J3359_02215, thiE.
(6) Thiamin monophosphate <=> Thiamin diphosphate. ATP + Thiamin monophosphate <=> ADP + Thiamin diphosphate (R00617, EC 2.7.4.16). Catalysed by thiamine-monophosphate kinase: thiL (J3359_10560).

Reaction sequence 69 (genes listed for only part of it)
(1) 3-Phospho-D-glycerate <=> 3-Phosphonooxypyruvate. 3-Phospho-D-glycerate + NAD+ <=> 3-Phosphonooxypyruvate + NADH + H+ (R01513, EC 1.1.1.95). Catalysed by D-3-phosphoglycerate dehydrogenase / 2-oxoglutarate reductase: J3359_03795, serA (J3359_06260), J3359_10900.
(2) 3-Phosphonooxypyruvate <=> O-Phospho-L-serine. O-Phospho-L-serine + 2-Oxoglutarate <=> 3-Phosphonooxypyruvate + L-Glutamate (R04173, EC 2.6.1.52). Catalysed by phosphoserine aminotransferase: serC (J3359_03790).
(3) O-Phospho-L-serine <=> L-Serine. Reaction R00582.

Reaction sequence 70 (genes listed for only part of it)
(1) Propanoyl-CoA <=> (S)-Methylmalonyl-CoA. Reaction R01859.
(2) (S)-Methylmalonyl-CoA <=> (R)-Methylmalonyl-CoA. (R)-Methylmalonyl-CoA <=> (S)-Methylmalonyl-CoA (R02765, EC 5.1.99.1). Catalysed by methylmalonyl-CoA/ethylmalonyl-CoA epimerase: mce (J3359_07500).
(3) (R)-Methylmalonyl-CoA <=> Succinyl-CoA (R00833, EC 5.4.99.2). Catalysed by methylmalonyl-CoA mutase: scpA (J3359_17415), J3359_17425.

Reaction sequence 71
(1) Nitrate <=> Nitrite. Nitrite + Acceptor + H2O <=> Nitrate + Reduced acceptor (R00798, EC 1.7.99.-). Catalysed by nitrate reductase (cytochrome): J3359_11310.
(2) Nitrite <=> Ammonia. Ammonia + 2 H2O + 6 Oxidized ferredoxin <=> Nitrite + 6 Reduced ferredoxin + 6 H+ (R00790, EC 1.7.7.1). Catalysed by ferredoxin-nitrite reductase: J3359_14185.

Reaction sequence 72 (genes listed for only part of it)
(1) GMP <=> Guanosine. GMP + H2O <=> Guanosine + Orthophosphate (R01227, EC 3.1.3.5). Catalysed by 5'/3'-nucleotidase: surE (J3359_14840).
(2) Guanosine <=> Guanine. Guanosine + Orthophosphate <=> Guanine + alpha-D-Ribose 1-phosphate (R02147, EC 2.4.2.1). Catalysed by purine-nucleoside phosphorylase: J3359_15060; purine-nucleoside phosphorylase: deoD (J3359_00765).
(3) Guanine <=> Xanthine. Reaction R01676.
(4) Xanthine <=> Urate. Reaction R02103 or R02107.

Reaction sequence 73 (genes listed for only part of it)
(1) Lycopene <=> delta-Carotene. Reaction R06963.
(2) delta-Carotene <=> alpha-Carotene (R06962, EC 5.5.1.19). Catalysed by lycopene beta-cyclase: J3359_13050.
(3) alpha-Carotene <=> Zeinoxanthin. alpha-Carotene + 2 Reduced ferredoxin + H+ + Oxygen <=> Zeinoxanthin + 2 Oxidized ferredoxin + H2O (R07530, EC 1.14.15.24). Catalysed by beta-carotene 3-hydroxylase: J3359_04655.
(4) Zeinoxanthin <=> Lutein. Reaction R07531.

Further reactions
(S)-3-Hydroxyhexadecanoyl-CoA <=> 3-Oxopalmitoyl-CoA. (S)-3-Hydroxyhexadecanoyl-CoA + NAD+ <=> 3-Oxopalmitoyl-CoA + NADH + H+ (R04737, EC 1.1.1.35). Catalysed by 3-hydroxyacyl-CoA dehydrogenase: J3359_00195.
3-Oxopalmitoyl-CoA <=> Tetradecanoyl-CoA + Acetyl-CoA. Tetradecanoyl-CoA + Acetyl-CoA <=> CoA + 3-Oxopalmitoyl-CoA (R03991, EC 2.3.1.16). Catalysed by acetyl-CoA acyltransferase: J3359_00185.
(S)-3-Hydroxytetradecanoyl-CoA <=> 3-Oxotetradecanoyl-CoA. (S)-3-Hydroxytetradecanoyl-CoA + NAD+ <=> 3-Oxotetradecanoyl-CoA + NADH (R04739, EC 1.1.1.35). Catalysed by 3-hydroxyacyl-CoA dehydrogenase: J3359_00195.
3-Oxotetradecanoyl-CoA <=> Lauroyl-CoA + Acetyl-CoA. Lauroyl-CoA + Acetyl-CoA <=> CoA + 3-Oxotetradecanoyl-CoA (R03858, EC 2.3.1.16). Catalysed by acetyl-CoA acyltransferase: J3359_00185.
(S)-3-Hydroxydodecanoyl-CoA <=> 3-Oxododecanoyl-CoA. (S)-3-Hydroxydodecanoyl-CoA + NAD+ <=> 3-Oxododecanoyl-CoA + NADH + H+ (R04741, EC 1.1.1.35). Catalysed by 3-hydroxyacyl-CoA dehydrogenase: J3359_00195.
3-Oxododecanoyl-CoA <=> Decanoyl-CoA + Acetyl-CoA. Decanoyl-CoA + Acetyl-CoA <=> CoA + 3-Oxododecanoyl-CoA (R04742, EC 2.3.1.16). Catalysed by acetyl-CoA acyltransferase: J3359_00185.
(S)-Hydroxydecanoyl-CoA <=> 3-Oxodecanoyl-CoA. (S)-Hydroxydecanoyl-CoA + NAD+ <=> 3-Oxodecanoyl-CoA + NADH + H+ (R04743, EC 1.1.1.35). Catalysed by 3-hydroxyacyl-CoA dehydrogenase: J3359_00195.
3-Oxodecanoyl-CoA <=> Octanoyl-CoA + Acetyl-CoA. Octanoyl-CoA + Acetyl-CoA <=> CoA + 3-Oxodecanoyl-CoA (R03778, EC 2.3.1.16). Catalysed by acetyl-CoA acyltransferase: J3359_00185.
(S)-3-Hydroxyoctanoyl-CoA <=> 3-Oxooctanoyl-CoA. (S)-3-Hydroxyoctanoyl-CoA + NAD+ <=> 3-Oxooctanoyl-CoA + NADH + H+ (R04745, EC 1.1.1.35). Catalysed by 3-hydroxyacyl-CoA dehydrogenase: J3359_00195.
3-Oxooctanoyl-CoA <=> Hexanoyl-CoA + Acetyl-CoA. Hexanoyl-CoA + Acetyl-CoA <=> CoA + 3-Oxooctanoyl-CoA (R04747, EC 2.3.1.16). Catalysed by acetyl-CoA acyltransferase: J3359_00185.
(S)-Hydroxyhexanoyl-CoA <=> 3-Oxohexanoyl-CoA. (S)-Hydroxyhexanoyl-CoA + NAD+ <=> 3-Oxohexanoyl-CoA + NADH + H+ (R04748, EC 1.1.1.35). Catalysed by 3-hydroxyacyl-CoA dehydrogenase: J3359_00195.
3-Oxohexanoyl-CoA <=> Butanoyl-CoA + Acetyl-CoA. Acetyl-CoA + Butanoyl-CoA <=> CoA + 3-Oxohexanoyl-CoA (R01177, EC 2.3.1.16, 2.3.1.9). Catalysed by acetyl-CoA C-acetyltransferase: J3359_00650; acetyl-CoA acyltransferase: J3359_00185.
Crotonoyl-CoA <=> (S)-3-Hydroxybutanoyl-CoA. (S)-3-Hydroxybutanoyl-CoA <=> Crotonoyl-CoA + H2O (R03026, EC 4.2.1.150). Catalysed by short-chain-enoyl-CoA hydratase: J3359_07815.
(S)-3-Hydroxybutanoyl-CoA <=> Acetoacetyl-CoA. (S)-3-Hydroxybutanoyl-CoA + NAD+ <=> Acetoacetyl-CoA + NADH + H+ (R01975, EC 1.1.1.35). Catalysed by 3-hydroxyacyl-CoA dehydrogenase: J3359_00195.
Delta7-Avenasterol <=> 5-Dehydroavenasterol. Delta7-Avenasterol + 2 Ferrocytochrome b5 + Oxygen + 2 H+ <=> 5-Dehydroavenasterol + 2 Ferricytochrome b5 + 2 H2O (R07486, EC 1.14.19.20). Catalysed by Delta7-sterol 5-desaturase: J3359_12245.
Episterol <=> 5-Dehydroepisterol. Episterol + 2 Ferrocytochrome b5 + Oxygen + 2 H+ <=> 5-Dehydroepisterol + 2 Ferricytochrome b5 + 2 H2O (R07491, EC 1.14.19.20). Catalysed by Delta7-sterol 5-desaturase: J3359_12245.
3-Oxopropanoate <=> 3-Hydroxypropanoate. 3-Hydroxypropanoate + NADP+ <=> 3-Oxopropanoate + NADPH + H+ (R09289, EC 1.1.1.-). Catalysed by 3-hydroxy acid dehydrogenase / malonic semialdehyde reductase: J3359_11345.
Lathosterol <=> 7-Dehydrocholesterol. Lathosterol + 2 Ferrocytochrome b5 + Oxygen + 2 H+ <=> 7-Dehydrocholesterol + 2 Ferricytochrome b5 + 2 H2O (R07215, EC 1.14.19.20). Catalysed by Delta7-sterol 5-desaturase: J3359_12245.
2-Hydroxymuconate semialdehyde <=> 2-Hydroxymuconate. 2-Hydroxymuconate semialdehyde + NAD+ + H2O <=> 2-Hydroxymuconate + NADH + H+ (R02762, EC 1.2.1.85). Catalysed by aminomuconate-semialdehyde/2-hydroxymuconate-6-semialdehyde dehydrogenase: J3359_06220.
2-Hydroxy-5-methyl-cis,cis-muconic semialdehyde <=> 2-Hydroxy-5-methyl-cis,cis-muconate. 2-Hydroxy-5-methyl-cis,cis-muconic semialdehyde + NAD+ + H2O <=> 2-Hydroxy-5-methyl-cis,cis-muconate + NADH + H+ (R05353, EC 1.2.1.85). Catalysed by aminomuconate-semialdehyde/2-hydroxymuconate-6-semialdehyde dehydrogenase: J3359_06220.
3-Oxo-OPC8-CoA <=> OPC6-CoA. OPC6-CoA + Acetyl-CoA <=> CoA + 3-Oxo-OPC8-CoA (R07891, EC 2.3.1.16). Catalysed by acetyl-CoA acyltransferase: J3359_00185.
3-Oxo-OPC6-CoA <=> OPC4-CoA. OPC4-CoA + Acetyl-CoA <=> CoA + 3-Oxo-OPC6-CoA (R07895, EC 2.3.1.16). Catalysed by acetyl-CoA acyltransferase: J3359_00185.
3-Oxo-OPC4-CoA <=> (+)-7-Isojasmonic acid CoA. (+)-7-Isojasmonic acid CoA + Acetyl-CoA <=> CoA + 3-Oxo-OPC4-CoA (R07899, EC 2.3.1.16). Catalysed by acetyl-CoA acyltransferase: J3359_00185.
(2S)-Ethylmalonyl-CoA <=> (2R)-Ethylmalonyl-CoA (R09979, EC 5.1.99.1). Catalysed by methylmalonyl-CoA/ethylmalonyl-CoA epimerase: mce.
2-Oxoglutarate <=> L-Glutamate. L-Glutamate + NADP+ + H2O <=> 2-Oxoglutarate + Ammonia + NADPH + H+ (R00248, EC 1.4.1.13, 1.4.1.4). Catalysed by glutamate dehydrogenase (NADP+): gdhA (J3359_11145); glutamate synthase (NADPH) large chain: gltB (J3359_17120); glutamate synthase (NADPH) small chain: J3359_17115.
D-Erythrose 4-phosphate + Glycerone phosphate <=> Sedoheptulose 1,7-bisphosphate. Sedoheptulose 1,7-bisphosphate <=> Glycerone phosphate + D-Erythrose 4-phosphate (R01829, EC 4.1.2.13). Catalysed by fructose-bisphosphate aldolase, class II: fbaA.
Geranylgeranyl diphosphate <=> Prephytoene diphosphate. 2 Geranylgeranyl diphosphate <=> Diphosphate + Prephytoene diphosphate (R02065, EC 2.5.1.32). Catalysed by 15-cis-phytoene synthase: J3359_04660.
Prephytoene diphosphate <=> 15-cis-Phytoene. Prephytoene diphosphate <=> Diphosphate + 15-cis-Phytoene (R04218, EC 2.5.1.32). Catalysed by 15-cis-phytoene synthase: J3359_04660.
5-Oxopentanoate <=> Glutarate. 5-Oxopentanoate + NAD+ + H2O <=> Glutarate + NADH + H+ (R02401, EC 1.2.1.20). Catalysed by succinate-semialdehyde dehydrogenase / glutarate-semialdehyde dehydrogenase: J3359_02190.
Glutaryl-CoA <=> Crotonoyl-CoA. Glutaryl-CoA + Electron-transferring flavoprotein <=> Crotonoyl-CoA + Reduced electron-transferring flavoprotein + CO2 (R02488, EC 1.3.8.6). Catalysed by glutaryl-CoA dehydrogenase: J3359_11680.
alpha-D-Glucose 6-phosphate <=> beta-D-Glucose 6-phosphate (R02739, EC 5.3.1.9). Catalysed by glucose-6-phosphate isomerase: pgi.
Uridine <=> alpha-D-Ribose 1-phosphate. Uridine + Orthophosphate <=> Uracil + alpha-D-Ribose 1-phosphate (R01876, EC 2.4.2.3). Catalysed by uridine phosphorylase: J3359_03960.
2-Methoxy-6-all-trans-polyprenyl-1,4-benzoquinol <=> 5-Methoxy-2-methyl-3-(all-trans-polyprenyl)benzene-1,4-diol. S-Adenosyl-L-methionine + 2-Methoxy-6-all-trans-polyprenyl-1,4-benzoquinol <=> S-Adenosyl-L-homocysteine + 5-Methoxy-2-methyl-3-(all-trans-polyprenyl)benzene-1,4-diol (R09737, EC 2.1.1.201). Catalysed by demethylmenaquinone methyltransferase / 2-methoxy-6-polyprenyl-1,4-benzoquinol methylase: ubiE.
UDP-glucose <=> UDP-glucuronate. UDP-glucose + H2O + 2 NAD+ <=> UDP-glucuronate + 2 NADH + 2 H+ (R00286, EC 1.1.1.22). Catalysed by UDPglucose 6-dehydrogenase: J3359_17195.
(3S)-3-Hydroxyadipyl-CoA <=> 3-Oxoadipyl-CoA. (3S)-3-Hydroxyadipyl-CoA + NAD+ <=> 3-Oxoadipyl-CoA + NADH + H+ (R06941, EC 1.1.1.157). Catalysed by 3-hydroxybutyryl-CoA dehydrogenase: J3359_04775.
3-Oxoadipyl-CoA <=> Succinyl-CoA. Succinyl-CoA + Acetyl-CoA <=> CoA + 3-Oxoadipyl-CoA (R00829, EC 2.3.1.16). Catalysed by acetyl-CoA acyltransferase: J3359_00185.
Coproporphyrin III <=> Fe-coproporphyrin III. Fe-coproporphyrin III + 2 H+ <=> Coproporphyrin III + Fe2+ (R11329, EC 4.99.1.9). Catalysed by protoporphyrin/coproporphyrin ferrochelatase: hemH.
(Z)-But-2-ene-1,2,3-tricarboxylate <=> (2S,3R)-3-Hydroxybutane-1,2,3-tricarboxylate. (2S,3R)-3-Hydroxybutane-1,2,3-tricarboxylate <=> (Z)-But-2-ene-1,2,3-tricarboxylate + H2O (R04425, EC 4.2.1.99). Catalysed by aconitate hydratase A / 2-methylisocitrate dehydratase: J3359_02660.
L-Leucine <=> 4-Methyl-2-oxopentanoate. L-Leucine + 2-Oxoglutarate <=> 4-Methyl-2-oxopentanoate + L-Glutamate (R01090, EC 2.6.1.42). Catalysed by branched-chain amino acid aminotransferase: J3359_00845, J3359_14680.
4-Methyl-2-oxopentanoate + Thiamin diphosphate <=> 3-Methyl-1-hydroxybutyl-ThPP + CO2 (R07601, EC 1.2.4.4). Catalysed by 2-oxoisovalerate dehydrogenase E1 component: J3359_02335.
3-Methyl-1-hydroxybutyl-ThPP + Enzyme N6-(lipoyl)lysine <=> [Dihydrolipoyllysine-residue (2-methylpropanoyl)transferase] S-(3-methylbutanoyl)dihydrolipoyllysine + Thiamin diphosphate (R07602, EC 1.2.4.4). Catalysed by 2-oxoisovalerate dehydrogenase E1 component: J3359_02335.
3-Methylcrotonyl-CoA <=> 3-Methylglutaconyl-CoA. ATP + 3-Methylcrotonyl-CoA + HCO3- <=> ADP + Orthophosphate + 3-Methylglutaconyl-CoA (R04138, EC 6.4.1.4). Catalysed by 3-methylcrotonyl-CoA carboxylase beta subunit: J3359_17955.
(S)-3-Hydroxy-3-methylglutaryl-CoA <=> Acetoacetate. (S)-3-Hydroxy-3-methylglutaryl-CoA <=> Acetyl-CoA + Acetoacetate (R01360, EC 4.1.3.4). Catalysed by hydroxymethylglutaryl-CoA lyase: J3359_04040.
D-Glyceraldehyde 3-phosphate + Pyruvate <=> 1-Deoxy-D-xylulose 5-phosphate. Pyruvate + D-Glyceraldehyde 3-phosphate <=> 1-Deoxy-D-xylulose 5-phosphate + CO2 (R05636, EC 2.2.1.7). Catalysed by 1-deoxy-D-xylulose-5-phosphate synthase: J3359_08840.
Oxaloacetate <=> L-Aspartate. L-Aspartate + 2-Oxoglutarate <=> Oxaloacetate + L-Glutamate (R00355, EC 2.6.1.1). Catalysed by aspartate aminotransferase: J3359_01045, J3359_15255.
Indoleglycerol phosphate <=> Indole. Indoleglycerol phosphate <=> Indole + D-Glyceraldehyde 3-phosphate (R02340, EC 4.2.1.20). Catalysed by tryptophan synthase alpha chain: J3359_15445; tryptophan synthase beta chain: trpB.
Nitrite <=> Nitric oxide. Nitric oxide + H2O + Ferricytochrome c <=> Nitrite + Ferrocytochrome c + H+ (R00783, EC 1.7.2.1). Catalysed by nitrite reductase (NO-forming): nirK (J3359_02610).
Nitrite <=> Nitric oxide. Nitric oxide + H2O + Oxidized azurin <=> Nitrite + Reduced azurin + H+ (R00785, EC 1.7.2.1). Catalysed by nitrite reductase (NO-forming): nirK.
Nitric oxide <=> Nitrous oxide. 2 Nitric oxide + 2 Ferrocytochrome c + 2 H+ <=> Nitrous oxide + 2 Ferricytochrome c + H2O (R00294, EC 1.7.2.5). Catalysed by nitric oxide reductase subunit B: J3359_10430.
Acetate <=> Acetyl-CoA. ATP + Acetate + CoA <=> AMP + Diphosphate + Acetyl-CoA (R00235, EC 6.2.1.1). Catalysed by acetyl-CoA synthetase: acs (J3359_16660).
5,10-Methylenetetrahydrofolate <=> 5-Methyltetrahydrofolate. 5-Methyltetrahydrofolate + NAD+ <=> 5,10-Methylenetetrahydrofolate + NADH + H+ (R07168, EC 1.5.1.54). Catalysed by methylenetetrahydrofolate reductase (NADH): metF (J3359_14230).
2-Oxo-3-hydroxy-4-phosphobutanoate <=> O-Phospho-4-hydroxy-L-threonine. O-Phospho-4-hydroxy-L-threonine + 2-Oxoglutarate <=> 2-Oxo-3-hydroxy-4-phosphobutanoate + L-Glutamate (R05085, EC 2.6.1.52). Catalysed by phosphoserine aminotransferase: serC.
3-Amino-2-oxopropyl phosphate <=> Pyridoxine phosphate. 3-Amino-2-oxopropyl phosphate + 1-Deoxy-D-xylulose 5-phosphate <=> Pyridoxine phosphate + Orthophosphate + 2 H2O (R05838, EC 2.6.99.2). Catalysed by pyridoxine 5-phosphate synthase: J3359_15850.
Pyridoxine phosphate <=> Pyridoxal phosphate. Pyridoxine phosphate + Oxygen <=> Hydrogen peroxide + Pyridoxal phosphate (R00278, EC 1.4.3.5). Catalysed by pyridoxamine 5'-phosphate oxidase: pdxH (J3359_00310).
D-Glyceraldehyde 3-phosphate <=> 3-Phospho-D-glycerate. D-Glyceraldehyde 3-phosphate + NADP+ + H2O <=> 3-Phospho-D-glycerate + NADPH + H+ (R01058, EC 1.2.1.9). Catalysed by glyceraldehyde-3-phosphate dehydrogenase (NADP+): J3359_12625.
IMP <=> Inosine. IMP + H2O <=> Inosine + Orthophosphate (R01126, EC 3.1.3.5). Catalysed by 5'/3'-nucleotidase: surE.
AMP <=> Adenosine. AMP + H2O <=> Adenosine + Orthophosphate (R00183, EC 3.1.3.5). Catalysed by 5'/3'-nucleotidase: surE.
Inosine <=> Hypoxanthine. Inosine + Orthophosphate <=> Hypoxanthine + alpha-D-Ribose 1-phosphate (R01863, EC 2.4.2.1). Catalysed by purine-nucleoside phosphorylase: J3359_15060; purine-nucleoside phosphorylase: deoD.
Thiamin monophosphate <=> Thiamine. Thiamin monophosphate + H2O <=> Thiamine + Orthophosphate (R02135, EC 3.1.3.100). Catalysed by ribosome biogenesis GTPase / thiamine phosphate phosphatase: rsgA (J3359_13765).
Thiamine <=> Thiamin diphosphate. ATP + Thiamine <=> AMP + Thiamin diphosphate (R00619, EC 2.7.6.2). Catalysed by thiamine pyrophosphokinase: J3359_15880.
Dethiobiotin <=> Biotin. Dethiobiotin + Sulfur donor + 2 S-Adenosyl-L-methionine + 2 e- + 2 H+ <=> Biotin + 2 L-Methionine + 2 5'-Deoxyadenosine (R01078, EC 2.8.1.6). Catalysed by biotin synthase: bioB (J3359_13255).
Maleic acid <=> Fumarate (R01087, EC 5.2.1.1). Catalysed by maleate isomerase: J3359_03295.
L-Threonine <=> 2-Oxobutanoate. L-Threonine <=> 2-Oxobutanoate + Ammonia (R00996, EC 4.3.1.19). Catalysed by threonine dehydratase: J3359_10725, ilvA (J3359_12620).
(Gal)1 (GlcNAc)2 (S)1 <=> (Gal)1 (GlcNAc)1 (S)1. G13074 + H2O <=> G01391 + N-Acetyl-D-glucosamine (R07809, EC 3.2.1.52). Catalysed by hexosaminidase: J3359_10440, J3359_15580, J3359_16830.
(Gal)1 (GlcNAc)2 (S)2 <=> (Gal)1 (GlcNAc)1 (S)1. G13073 + H2O <=> G01391 + N-Acetyl-D-glucosamine 6-sulfate (R07810, EC 3.2.1.52). Catalysed by hexosaminidase: J3359_10440, J3359_15580, J3359_16830.
7,8-Dihydroneopterin 3'-triphosphate <=> 6-Pyruvoyltetrahydropterin. 7,8-Dihydroneopterin 3'-triphosphate <=> 6-Pyruvoyltetrahydropterin + Triphosphate (R04286, EC 4.2.3.12). Catalysed by 6-pyruvoyltetrahydropterin/6-carboxytetrahydropterin synthase: J3359_01220, J3359_08030.
L-Serine <=> O-Acetyl-L-serine. L-Serine + Acetyl-CoA <=> O-Acetyl-L-serine + CoA (R00586, EC 2.3.1.30). Catalysed by serine O-acetyltransferase: J3359_14210.
Ammonia <=> L-Glutamine. ATP + L-Glutamate + Ammonia <=> ADP + Orthophosphate + L-Glutamine (R00253, EC 6.3.1.2). Catalysed by glutamine synthetase: J3359_05650, J3359_05655.
(2R)-3-Sulfolactate <=> 3-Sulfopyruvate. (2R)-3-Sulfolactate + NAD+ <=> 3-Sulfopyruvate + NADH + H+ (R07136, EC 1.1.1.37). Catalysed by malate dehydrogenase: mdh.
N-Acetylornithine <=> L-Ornithine. N-Acetylornithine + H2O <=> Acetate + L-Ornithine (R00669, EC 3.5.1.16). Catalysed by acetylornithine deacetylase: J3359_04380.
3-Dehydrosphinganine <=> Sphinganine. Sphinganine + NADP+ <=> 3-Dehydrosphinganine + NADPH + H+ (R02978, EC 1.1.1.102). Catalysed by 3-dehydrosphinganine reductase: J3359_05005.
Nitrate <=> Nitrite. 2 Ferrocytochrome + Nitrate <=> 2 Ferricytochrome + Nitrite + H2O (R03071, EC 1.9.6.1). Catalysed by nitrate reductase (cytochrome): J3359_11310.
1-Dephospho-KDO2-lipid A <=> 1-PEtN-KDO2-lipid A. Phosphatidylethanolamine + 1-Dephospho-KDO2-lipid A <=> Diacylglycerol + 1-PEtN-KDO2-lipid A (R12202, EC 2.7.8.43). Catalysed by lipid A ethanolaminephosphotransferase: eptA (J3359_00970).
L-Serine <=> Pyruvate. L-Serine <=> Pyruvate + Ammonia (R00220, EC 4.3.1.17, 4.3.1.19). Catalysed by L-serine dehydratase: J3359_06120; threonine dehydratase: J3359_10725, ilvA.
L-Arginine <=> Agmatine. L-Arginine <=> Agmatine + CO2 (R00566, EC 4.1.1.19). Catalysed by arginine decarboxylase: J3359_03685.
(S)-Malate <=> Pyruvate + CO2. (S)-Malate + NADP+ <=> Pyruvate + CO2 + NADPH + H+ (R00216, EC 1.1.1.40). Catalysed by malate dehydrogenase (oxaloacetate-decarboxylating)(NADP+): J3359_08895.
Sulfate <=> Adenylyl sulfate. ATP + Sulfate <=> Diphosphate + Adenylyl sulfate (R00529, EC 2.7.7.4). Catalysed by sulfate adenylyltransferase subunit 1: J3359_14180; sulfate adenylyltransferase subunit 2: cysD (J3359_14175).
3'-Phosphoadenylyl sulfate <=> Sulfite. Thioredoxin + 3'-Phosphoadenylyl sulfate <=> Thioredoxin disulfide + Sulfite + Adenosine 3',5'-bisphosphate (R02021, EC 1.8.4.8). Catalysed by phosphoadenosine phosphosulfate reductase: J3359_14170.
Sulfite <=> Hydrogen sulfide. Hydrogen sulfide + 3 NADP+ + 3 H2O <=> Sulfite + 3 NADPH + 3 H+ (R00858, EC 1.8.1.2). Catalysed by sulfite reductase (NADPH) flavoprotein alpha-component: J3359_06040.
1-Acyl-sn-glycerol 3-phosphate <=> Phosphatidate. Phosphatidate + CoA <=> 1-Acyl-sn-glycerol 3-phosphate + Acyl-CoA (R02241, EC 2.3.1.51). Catalysed by 1-acyl-sn-glycerol-3-phosphate acyltransferase: J3359_07895, J3359_08510.
Canthaxanthin <=> Phoenicoxanthin. Canthaxanthin + 2 Reduced ferredoxin + H+ + Oxygen <=> Phoenicoxanthin + 2 Oxidized ferredoxin + H2O (R07568, EC 1.14.15.24). Catalysed by beta-carotene 3-hydroxylase: J3359_04655.
Phoenicoxanthin <=> Astaxanthin. Phoenicoxanthin + 2 Reduced ferredoxin + H+ + Oxygen <=> Astaxanthin + 2 Oxidized ferredoxin + H2O (R07572, EC 1.14.15.24). Catalysed by beta-carotene 3-hydroxylase: J3359_04655.
1,6-Anhydro-N-acetyl-beta-muramate <=> N-Acetylmuramic acid 6-phosphate. ATP + 1,6-Anhydro-N-acetyl-beta-muramate + H2O <=> ADP + N-Acetylmuramic acid 6-phosphate (R12755, EC 2.7.1.170). Catalysed by anhydro-N-acetylmuramic acid kinase: J3359_17150.
Prephenate <=> 3-(4-Hydroxyphenyl)pyruvate. Prephenate + NAD+ <=> 3-(4-Hydroxyphenyl)pyruvate + CO2 + NADH + H+ (R01728, EC 1.3.1.12). Catalysed by prephenate dehydrogenase: J3359_13755.
Succinate semialdehyde <=> Succinate. Succinate semialdehyde + NAD+ + H2O <=> Succinate + NADH + H+ (R00713, EC 1.2.1.16). Catalysed by succinate-semialdehyde dehydrogenase / glutarate-semialdehyde dehydrogenase: J3359_02190.
Succinate semialdehyde <=> Succinate. Succinate semialdehyde + NADP+ + H2O <=> Succinate + NADPH + H+ (R00714, EC 1.2.1.16, 1.2.1.79). Catalysed by succinate-semialdehyde dehydrogenase / glutarate-semialdehyde dehydrogenase: J3359_02190.
alpha-D-Glucose 6-phosphate <=> D-Glucose 1-phosphate. D-Glucose 1-phosphate <=> alpha-D-Glucose 6-phosphate (R00959, EC 5.4.2.2). Catalysed by phosphoglucomutase: J3359_05025.
L-Arogenate <=> L-Phenylalanine. L-Arogenate <=> L-Phenylalanine + H2O + CO2 (R00691, EC 4.2.1.51). Catalysed by prephenate dehydratase: J3359_13745.
L-Glutamate 5-semialdehyde <=> L-Glutamate. L-Glutamate 5-semialdehyde + NADP+ + H2O <=> L-Glutamate + NADPH + H+ (R13148, EC 1.2.1.88). Catalysed by 1-pyrroline-5-carboxylate dehydrogenase: pruA (J3359_13850).
gamma-L-Glutamyl-L-cysteine <=> Glutathione. ATP + gamma-L-Glutamyl-L-cysteine + Glycine <=> ADP + Orthophosphate + Glutathione (R00497, EC 6.3.2.3). Catalysed by glutathione synthase: J3359_02450, gshB (J3359_02475).
D-Glucose 1-phosphate <=> D-Glucose 6-phosphate (R08639, EC 5.4.2.2). Catalysed by phosphoglucomutase: J3359_05025.
UDP-alpha-D-galactose <=> UDP-alpha-D-galactofuranose (R00505, EC 5.4.99.9). Catalysed by UDP-galactopyranose mutase: glf (J3359_01850).
Hexadecanoic acid <=> Palmitoyl-CoA. ATP + Hexadecanoic acid + CoA <=> AMP + Palmitoyl-CoA + Diphosphate (R01280, EC 6.2.1.3). Catalysed by long-chain-fatty-acid---CoA ligase: J3359_01555.
D-Ribose 5-phosphate <=> 5-Phospho-alpha-D-ribose 1-diphosphate. ATP + D-Ribose 5-phosphate <=> AMP + 5-Phospho-alpha-D-ribose 1-diphosphate (R01049, EC 2.7.6.1). Catalysed by ribose-phosphate pyrophosphokinase: J3359_08205.
2-Oxoadipate <=> Glutaryl-CoA. 2-Oxoadipate + CoA + NAD+ <=> Glutaryl-CoA + CO2 + NADH + H+ (R01933, EC 1.2.1.-). Catalysed by dihydrolipoyl dehydrogenase: lpdA; 2-oxoglutarate dehydrogenase E2 component (dihydrolipoamide succinyltransferase): J3359_00415, odhB.

This pathway is Metabolic pathways - Polaribacter cellanae.
KEGG pathway pcea01100
